Pathway: Degradation of aromatic compounds - Stratiformator vulcanicus
KEGG pathway svp01220
Organism: Stratiformator vulcanicus (Prokaryotes > Bacteria > Planctomycetota > Stratiformator)
Projected from a reference pathway through KEGG orthologs, so not all of it need apply to this organism.
Only part of this genome's gene assignments is listed here.
Class: Pathway map

Reactions
2-Oxo-2,3-dihydrofuran-5-acetate => 3-Oxoadipate. 2-Oxo-2,3-dihydrofuran-5-acetate + H2O <=> 3-Oxoadipate (R02991, EC 3.1.1.24). Catalysed by 3-oxoadipate enol-lactonase: catD_1 (Pan189_05650).
2-Carboxy-2,5-dihydro-5-oxofuran-2-acetate => 2-Oxo-2,3-dihydrofuran-5-acetate. 2-Carboxy-2,5-dihydro-5-oxofuran-2-acetate <=> 2-Oxo-2,3-dihydrofuran-5-acetate + CO2 (R03470, EC 4.1.1.44). Catalysed by 4-carboxymuconolactone decarboxylase: Pan189_02250.
Phenol => 4-Hydroxybenzoate. 4-Hydroxybenzoate <=> Phenol + CO2 (R01238, EC 4.1.1.61). Catalysed by flavin prenyltransferase: Pan189_29110.
epsilon-Caprolactone => 6-Hydroxyhexanoic acid. epsilon-Caprolactone + H2O <=> 6-Hydroxyhexanoic acid (R03751, EC 3.1.1.17). Catalysed by gluconolactonase: gnl_1 (Pan189_04240), gnl_3 (Pan189_27410).
